One subsystem of TorientalisShintoku (maureencarey/paradigm), a genome-scale metabolic model of an organism or community that the file does not name: 3 reactions and 3 genes.
The model file names no subsystems; reactions are grouped by the subsystem or pathway that their identifiers have in BiGG, VMH, KEGG or MetaCyc, so a group may be only a fragment of its pathway.

1. 3-isopropylmalate dehydrogenase, EC 1.1.1.85
   3-Carboxy-2-hydroxy-4-methylpentanoate + NAD+ => 3-Carboxy-4-methyl-2-oxopentanoate + H+ + NADH  (cytosol)
   Genes: TOT_040000942-t26_1-p1

2. Leucine transaminase (irreversible), EC 2.6.1.6, 2.6.1.67, 2.6.1.42
   4-Methyl-2-oxopentanoate + L-Glutamate => 2-Oxoglutarate + L-Leucine  (cytosol)
   Genes: TOT_020000031-t26_1-p1

3. 3-Methyl-2-oxobutanoate:lipoamide oxidoreductase(decarboxylating and acceptor-2-methylpropanoylating), EC 1.2.4.4
   3-Methyl-2-oxobutanoate + H+ + Lipoamide => S-(2-Methylpropanoyl)-dihydrolipoamide + CO2  (cytosol)
   Genes: TOT_010001324-t26_1-p1

Genes: TOT_040000942-t26_1-p1, TOT_020000031-t26_1-p1, TOT_010001324-t26_1-p1

Subsystem: Valine, leucine, and isoleucine metabolism